Inositol phosphate metabolism - Pantoea sp. PSNIH1
KEGG pathway pant00562
Organism: Pantoea sp. PSNIH1 (Prokaryotes > Bacteria > Enterobacteria > Pantoea)
Projected from a reference pathway through KEGG orthologs, so not all of it need apply to this organism.
Class: Metabolism > Carbohydrate metabolism

## Reactions
  1D-myo-Inositol 3-phosphate => myo-Inositol. 1D-myo-Inositol 3-phosphate + H2O <=> myo-Inositol + Orthophosphate (R01187, EC 3.1.3.25). Catalysed by myo-inositol-1(or 4)-monophosphatase: PSNIH1_01405, PSNIH1_09410, PSNIH1_p01205.
  Inositol 1-phosphate => myo-Inositol. Inositol 1-phosphate + H2O <=> myo-Inositol + Orthophosphate (R01185, EC 3.1.3.25). Catalysed by myo-inositol-1(or 4)-monophosphatase: PSNIH1_01405, PSNIH1_09410, PSNIH1_p01205.
  myo-Inositol <=> 2,4,6/3,5-Pentahydroxycyclohexanone. myo-Inositol + NAD+ <=> 2,4,6/3,5-Pentahydroxycyclohexanone + NADH + H+ (R01183, EC 1.1.1.18). Catalysed by myo-inositol 2-dehydrogenase / D-chiro-inositol 1-dehydrogenase: PSNIH1_04765, PSNIH1_p00725.
  2,4,6/3,5-Pentahydroxycyclohexanone <=> 3D-3,5/4-Trihydroxycyclohexane-1,2-dione. 2,4,6/3,5-Pentahydroxycyclohexanone <=> 3D-3,5/4-Trihydroxycyclohexane-1,2-dione + H2O (R02782, EC 4.2.1.44). Catalysed by inosose dehydratase: PSNIH1_04760.
  3D-3,5/4-Trihydroxycyclohexane-1,2-dione => 5-Deoxy-D-glucuronate. 3D-3,5/4-Trihydroxycyclohexane-1,2-dione + H2O <=> 5-Deoxy-D-glucuronate (R08603, EC 3.7.1.22). Catalysed by 3D-(3,5/4)-trihydroxycyclohexane-1,2-dione acylhydrolase (decyclizing): PSNIH1_04770.
  5-Deoxy-D-glucuronate <=> 2-Deoxy-5-keto-D-gluconic acid (R08503, EC 5.3.1.30). Catalysed by 5-deoxy-glucuronate isomerase: PSNIH1_04785.
  2-Deoxy-5-keto-D-gluconic acid => 2-Deoxy-5-keto-D-gluconic acid 6-phosphate. 2-Deoxy-5-keto-D-gluconic acid + ATP <=> 2-Deoxy-5-keto-D-gluconic acid 6-phosphate + ADP (R05661, EC 2.7.1.92). Catalysed by 5-dehydro-2-deoxygluconokinase: PSNIH1_04775.
  3-Oxopropanoate => Acetyl-CoA. 3-Oxopropanoate + CoA + NAD+ <=> Acetyl-CoA + CO2 + NADH + H+ (R00705, EC 1.2.1.18, 1.2.1.27). Catalysed by malonate-semialdehyde dehydrogenase (acetylating) / methylmalonate-semialdehyde dehydrogenase: PSNIH1_04790.
  3-Oxopropanoate => Acetyl-CoA. 3-Oxopropanoate + CoA + NADP+ <=> Acetyl-CoA + CO2 + NADPH + H+ (R00706, EC 1.2.1.18). Catalysed by malonate-semialdehyde dehydrogenase (acetylating) / methylmalonate-semialdehyde dehydrogenase: PSNIH1_04790.
  Glycerone phosphate => D-Glyceraldehyde 3-phosphate. D-Glyceraldehyde 3-phosphate <=> Glycerone phosphate (R01015, EC 5.3.1.1). Catalysed by triosephosphate isomerase (TIM): PSNIH1_05290.
  myo-Inositol 4-phosphate => myo-Inositol. myo-Inositol 4-phosphate + H2O <=> myo-Inositol + Orthophosphate (R01186, EC 3.1.3.25). Catalysed by myo-inositol-1(or 4)-monophosphatase: PSNIH1_01405, PSNIH1_09410, PSNIH1_p01205.
  Phytic acid => Inositol 1,2,3,5,6-pentakisphosphate. Phytic acid + H2O <=> Inositol 1,2,3,5,6-pentakisphosphate + Orthophosphate (R03372, EC 3.1.3.26). Catalysed by 4-phytase / acid phosphatase: PSNIH1_09405.
  1D-chiro-Inositol <=> 1-Keto-D-chiro-inositol. 1D-chiro-Inositol + NAD+ <=> 1-Keto-D-chiro-inositol + NADH + H+ (R09951, EC 1.1.1.369). Catalysed by myo-inositol 2-dehydrogenase / D-chiro-inositol 1-dehydrogenase: PSNIH1_04765, PSNIH1_p00725.
